# Arginine biosynthesis - Yersinia pseudotuberculosis IP 32953 (serotype I)
KEGG pathway yps00220
Organism: Yersinia pseudotuberculosis IP 32953 (serotype I) (Prokaryotes > Bacteria > Enterobacteria > Yersinia)
Genes are placed on KEGG's reference pathway by orthology. The organism may not use every step.
Class: Metabolism > Amino acid metabolism

Ornithine biosynthesis, glutamate => ornithine (module M00028, complete in this genome):
1. L-Glutamate => N-Acetyl-L-glutamate. Acetyl-CoA + L-Glutamate <=> CoA + N-Acetyl-L-glutamate (R00259, EC 2.3.1.1). Catalysed by amino-acid N-acetyltransferase: argA (YPTB3023).
2. N-Acetyl-L-glutamate => N-Acetyl-L-glutamate 5-phosphate. ATP + N-Acetyl-L-glutamate <=> ADP + N-Acetyl-L-glutamate 5-phosphate (R02649, EC 2.7.2.8). Catalysed by acetylglutamate kinase: argB (YPTB0111).
3. N-Acetyl-L-glutamate 5-phosphate => N-Acetyl-L-glutamate 5-semialdehyde. N-Acetyl-L-glutamate 5-semialdehyde + Orthophosphate + NADP+ <=> N-Acetyl-L-glutamate 5-phosphate + NADPH + H+ (R03443, EC 1.2.1.38). Catalysed by N-acetyl-gamma-glutamyl-phosphate reductase: argC (YPTB0110).
4. N-Acetyl-L-glutamate 5-semialdehyde => N-Acetylornithine. N-Acetylornithine + 2-Oxoglutarate <=> N-Acetyl-L-glutamate 5-semialdehyde + L-Glutamate (R02283, EC 2.6.1.11). Catalysed by acetylornithine/N-succinyldiaminopimelate aminotransferase: YPTB3731.
5. N-Acetylornithine => L-Ornithine. N-Acetylornithine + H2O <=> Acetate + L-Ornithine (R00669, EC 3.5.1.16). Catalysed by acetylornithine deacetylase: argE (YPTB0109).

Arginine biosynthesis, ornithine => arginine (module M00844, complete in this genome):
1. Carbamoyl phosphate + L-Ornithine => L-Citrulline. Carbamoyl phosphate + L-Ornithine <=> Orthophosphate + L-Citrulline (R01398, EC 2.1.3.3). Catalysed by ornithine carbamoyltransferase: argI (YPTB0526).
2. L-Citrulline + L-Aspartate => N-(L-Arginino)succinate. ATP + L-Citrulline + L-Aspartate <=> AMP + Diphosphate + N-(L-Arginino)succinate (R01954, EC 6.3.4.5). Catalysed by argininosuccinate synthase: argG (YPTB1579).
3. N-(L-Arginino)succinate => L-Arginine + Fumarate. N-(L-Arginino)succinate <=> Fumarate + L-Arginine (R01086, EC 4.3.2.1). Catalysed by argininosuccinate lyase: argH (YPTB0112).

Ornithine-ammonia cycle (module M00978, partly present):
1. Ammonia => L-Glutamine. ATP + L-Glutamate + Ammonia <=> ADP + Orthophosphate + L-Glutamine (R00253, EC 6.3.1.2). Catalysed by glutamine synthetase: glnA (YPTB0024).
2. L-Glutamine => Carbamoyl phosphate. 2 ATP + L-Glutamine + HCO3- + H2O <=> 2 ADP + Orthophosphate + L-Glutamate + Carbamoyl phosphate (R00575, EC 6.3.5.5). Catalysed by carbamoyl-phosphate synthase large subunit: carB (YPTB0624); carbamoyl-phosphate synthase small subunit: carA (YPTB0623).
3. Carbamoyl phosphate => L-Citrulline. Reaction R01398 (argI), as in step 1 of module M00844.
4. L-Citrulline => N-(L-Arginino)succinate. Reaction R01954 (argG), as in step 2 of module M00844.
5. N-(L-Arginino)succinate => L-Arginine. Reaction R01086 (argH), as in step 3 of module M00844.
6. L-Arginine => CO2 + Ammonia. Reaction R13308. No gene is listed for this step.

Further reactions:
* N-Acetyl-L-citrulline => L-Citrulline. N-Acetyl-L-citrulline + H2O <=> Acetate + L-Citrulline (R09107, EC 3.5.1.16). Catalysed by acetylornithine deacetylase: argE.
* L-Glutamate <=> Ammonia. L-Glutamate + NADP+ + H2O <=> 2-Oxoglutarate + Ammonia + NADPH + H+ (R00248, EC 1.4.1.4). Catalysed by glutamate dehydrogenase (NADP+): gdhA (YPTB3813).
* L-Glutamine => Ammonia. L-Glutamine + H2O <=> L-Glutamate + Ammonia (R00256, EC 3.5.1.2, 6.3.5.5). Catalysed by glutaminase: YPTB1937, YPTB3221; carbamoyl-phosphate synthase large subunit: carB; carbamoyl-phosphate synthase small subunit: carA.
* Urea => Ammonia + HCO3-. Urea + 2 H2O <=> HCO3- + 2 Ammonia (R13420, EC 3.5.1.5). Catalysed by urease subunit alpha: ureC (YPTB2942); urease subunit beta: ureB (YPTB2943); urease subunit gamma: ureA (YPTB2944).
* 2-Oxoglutarate => L-Glutamate. L-Alanine + 2-Oxoglutarate <=> Pyruvate + L-Glutamate (R00258, EC 2.6.1.2). Catalysed by alanine-synthesizing transaminase: aat (YPTB2589).
* 2-Oxoglutarate => L-Glutamate. L-Aspartate + 2-Oxoglutarate <=> Oxaloacetate + L-Glutamate (R00355, EC 2.6.1.1). Catalysed by aspartate aminotransferase: aspC (YPTB1434).

Modules complete in this genome:
* Ornithine biosynthesis, glutamate => ornithine (M00028)
* Arginine biosynthesis, ornithine => arginine (M00844)
